glycolysis IV (plant cytosol) in an organism or community that the file does not name
Subsystem of GCA_013009555.1 (dienerlab/2026_strain_course), a genome-scale metabolic model of an organism or community that the file does not name. It holds 37 reactions and 19 genes.

1. 2-phospho-D-glycerate hydro-lyase (phosphoenolpyruvate-forming), EC 4.2.1.11
   2-Phospho-D-glycerate <=> H2O + Phosphoenolpyruvate  (cytosol)
   Genes: CP046176_1_1470 or CP046176_1_4093
   KEGG R00658; MetaNetX MNXR97932

2. ATP:pyruvate 2-O-phosphotransferase, EC 2.7.1.40
   H+ + ADP + Phosphoenolpyruvate => Pyruvate + ATP  (cytosol)
   Genes: CP046176_1_4136
   KEGG R00200; MetaNetX MNXR103371

3. GTP:pyruvate 2-O-phosphotransferase, EC 2.7.1.40
   H+ + Phosphoenolpyruvate + GDP => Pyruvate + GTP  (cytosol)
   Genes: CP046176_1_4136
   KEGG R00430; MetaNetX MNXR100460

4. CTP:pyruvate 2-O-phosphotransferase, EC 2.7.1.40
   H+ + Phosphoenolpyruvate + CDP => Pyruvate + CTP  (cytosol)
   Genes: CP046176_1_4136
   KEGG R00572; MetaNetX MNXR103373

5. CTP:D-fructose-6-phosphate 1-phosphotransferase, EC 2.7.1.11
   CTP + D-fructose-6-phosphate => H+ + CDP + D-fructose-1,6-bisphosphate  (cytosol)
   Genes: CP046176_1_1415 or CP046176_1_4340 or CP046176_1_670 or CP046176_1_708
   KEGG R00767; MetaNetX MNXR106674

6. D-fructose-1,6-bisphosphate D-glyceraldehyde-3-phosphate-lyase (glycerone-phosphate-forming), EC 4.1.2.13
   D-fructose-1,6-bisphosphate <=> Glycerone-phosphate + Glyceraldehyde3-phosphate  (cytosol)
   Genes: CP046176_1_1411 or CP046176_1_425 or CP046176_1_619
   KEGG R01068; MetaNetX MNXR99459

7. D-glyceraldehyde-3-phosphate aldose-ketose-isomerase, EC 5.3.1.1
   Glyceraldehyde3-phosphate <=> Glycerone-phosphate  (cytosol)
   Genes: CP046176_1_3697
   KEGG R01015; MetaNetX MNXR104918

8. Sedoheptulose 1,7-bisphosphate D-glyceraldehyde-3-phosphate-lyase, EC 4.1.2.13
   Sedoheptulose 1,7-bisphosphate <=> Glycerone-phosphate + D-Erythrose4-phosphate  (cytosol)
   Genes: CP046176_1_1411 or CP046176_1_425 or CP046176_1_619
   KEGG R01829; MetaNetX MNXR99461

9. D-Fructose 1-phosphate D-glyceraldehyde-3-phosphate-lyase, EC 4.1.2.13
   D-fructose-1-phosphate <=> Glycerone-phosphate + D-Glyceraldehyde  (cytosol)
   Genes: CP046176_1_1411 or CP046176_1_425 or CP046176_1_619
   KEGG R02568; MetaNetX MNXR99460

10. beta-D-fructose-1,6-bisphosphate D-glyceraldehyde-3-phosphate-lyase (glycerone-phosphate-forming), EC 4.1.2.13
   1,6-di-O-phosphonato-beta-D-fructofuranose <=> Glycerone-phosphate + Glyceraldehyde3-phosphate  (cytosol)
   Genes: CP046176_1_1411 or CP046176_1_425 or CP046176_1_619

11. D-glyceraldehyde 3-phosphate:NADP+ oxidoreductase, EC 1.2.1.9
   H2O + NADP + Glyceraldehyde3-phosphate => 2 H+ + NADPH + 3-Phosphoglycerate  (cytosol)
   Genes: CP046176_1_517
   KEGG R01058; MetaNetX MNXR106811

12. ATP:3-phospho-D-glycerate 1-phosphotransferase, EC 2.7.2.3
   ATP + 3-Phosphoglycerate <=> ADP + 1,3-Bisphospho-D-glycerate  (cytosol)
   Genes: CP046176_1_863
   KEGG R01512; MetaNetX MNXR102538

13. D-Glyceraldehyde-3-phosphate:NAD+ oxidoreductase(phosphorylating), EC 1.2.1.12
   Phosphate + NAD + Glyceraldehyde3-phosphate <=> H+ + NADH + 1,3-Bisphospho-D-glycerate  (cytosol)
   Genes: CP046176_1_2550
   KEGG R01061; MetaNetX MNXR100040

14. 2-Phospho-D-glycerate 2,3-phosphomutase, EC 5.4.2.12
   2-Phospho-D-glycerate <=> 3-Phosphoglycerate  (cytosol)
   Genes: CP046176_1_1412 or CP046176_1_195 or CP046176_1_620 or CP046176_1_789
   KEGG R01518; MetaNetX MNXR102547

15. CTP:Sedoheptulose 7-phosphate 1-phosphotransferase, EC 2.7.1.11
   CTP + Sedoheptulose7-phosphate => H+ + CDP + Sedoheptulose 1,7-bisphosphate  (cytosol)
   Genes: CP046176_1_1415 or CP046176_1_4340 or CP046176_1_670 or CP046176_1_708

16. CTP:D-Tagatose 6-phosphate 1-phosphotransferase, EC 2.7.1.11
   CTP + D-Tagatose 6-phosphate => H+ + CDP + D-Tagatose 1,6-biphosphate  (cytosol)
   Genes: CP046176_1_1415 or CP046176_1_4340 or CP046176_1_670 or CP046176_1_708
   KEGG R03237; MetaNetX MNXR108039

17. CTP:D-fructose-6-phosphate 1-phosphotransferase, EC 2.7.1.11
   CTP + 6-O-phosphonato-beta-D-fructofuranose => H+ + CDP + 1,6-di-O-phosphonato-beta-D-fructofuranose  (cytosol)
   Genes: CP046176_1_1415 or CP046176_1_4340 or CP046176_1_670 or CP046176_1_708

18. UTP:pyruvate 2-O-phosphotransferase, EC 2.7.1.40
   H+ + UDP + Phosphoenolpyruvate => Pyruvate + UTP  (cytosol)
   Genes: CP046176_1_4136
   KEGG R00659; MetaNetX MNXR103372

19. UTP:D-fructose-6-phosphate 1-phosphotransferase, EC 2.7.1.11
   UTP + D-fructose-6-phosphate => H+ + UDP + D-fructose-1,6-bisphosphate  (cytosol)
   Genes: CP046176_1_1415 or CP046176_1_4340 or CP046176_1_670 or CP046176_1_708
   KEGG R00769; MetaNetX MNXR106676

20. UTP:Sedoheptulose 7-phosphate 1-phosphotransferase, EC 2.7.1.11
   UTP + Sedoheptulose7-phosphate => H+ + UDP + Sedoheptulose 1,7-bisphosphate  (cytosol)
   Genes: CP046176_1_1415 or CP046176_1_4340 or CP046176_1_670 or CP046176_1_708

21. UTP:D-Tagatose 6-phosphate 1-phosphotransferase, EC 2.7.1.11
   UTP + D-Tagatose 6-phosphate => H+ + UDP + D-Tagatose 1,6-biphosphate  (cytosol)
   Genes: CP046176_1_1415 or CP046176_1_4340 or CP046176_1_670 or CP046176_1_708
   KEGG R03238; MetaNetX MNXR108040

22. UTP:D-fructose-6-phosphate 1-phosphotransferase, EC 2.7.1.11
   UTP + 6-O-phosphonato-beta-D-fructofuranose => H+ + UDP + 1,6-di-O-phosphonato-beta-D-fructofuranose  (cytosol)
   Genes: CP046176_1_1415 or CP046176_1_4340 or CP046176_1_670 or CP046176_1_708

23. ITP:pyruvate 2-O-phosphotransferase, EC 2.7.1.40
   H+ + Phosphoenolpyruvate + IDP => Pyruvate + ITP  (cytosol)
   Genes: CP046176_1_4136
   KEGG R00724; MetaNetX MNXR103374

24. ITP:D-fructose-6-phosphate 1-phosphotransferase, EC 2.7.1.11
   ITP + D-fructose-6-phosphate => H+ + IDP + D-fructose-1,6-bisphosphate  (cytosol)
   Genes: CP046176_1_1415 or CP046176_1_4340 or CP046176_1_670 or CP046176_1_708
   KEGG R00770; MetaNetX MNXR106677

25. ITP:Sedoheptulose 7-phosphate 1-phosphotransferase, EC 2.7.1.11
   ITP + Sedoheptulose7-phosphate => H+ + IDP + Sedoheptulose 1,7-bisphosphate  (cytosol)
   Genes: CP046176_1_1415 or CP046176_1_4340 or CP046176_1_670 or CP046176_1_708

26. ITP:D-Tagatose 6-phosphate 1-phosphotransferase, EC 2.7.1.11
   ITP + D-Tagatose 6-phosphate => H+ + IDP + D-Tagatose 1,6-biphosphate  (cytosol)
   Genes: CP046176_1_1415 or CP046176_1_4340 or CP046176_1_670 or CP046176_1_708
   KEGG R03239; MetaNetX MNXR108041

27. ITP:D-fructose-6-phosphate 1-phosphotransferase, EC 2.7.1.11
   ITP + 6-O-phosphonato-beta-D-fructofuranose => H+ + IDP + 1,6-di-O-phosphonato-beta-D-fructofuranose  (cytosol)
   Genes: CP046176_1_1415 or CP046176_1_4340 or CP046176_1_670 or CP046176_1_708

28. dATP:pyruvate 2-O-phosphotransferase, EC 2.7.1.40
   H+ + Phosphoenolpyruvate + dADP => Pyruvate + dATP  (cytosol)
   Genes: CP046176_1_4136
   KEGG R01138; MetaNetX MNXR97145

29. dGTP:pyruvate 2-O-phosphotransferase, EC 2.7.1.40
   H+ + Phosphoenolpyruvate + dGDP => Pyruvate + dGTP  (cytosol)
   Genes: CP046176_1_4136
   KEGG R01858; MetaNetX MNXR95613

30. NTP:pyruvate O2-phosphotransferase, EC 2.7.1.40
   H+ + Phosphoenolpyruvate + NDP => Pyruvate + NTP  (cytosol)
   Genes: CP046176_1_4136
   KEGG R02320; MetaNetX MNXR107441

31. ATP:D-fructose-6-phosphate 1-phosphotransferase, EC 2.7.1.11
   ATP + D-fructose-6-phosphate => H+ + ADP + D-fructose-1,6-bisphosphate  (cytosol)
   Genes: CP046176_1_1415 or CP046176_1_4340 or CP046176_1_670 or CP046176_1_708
   KEGG R00756; MetaNetX MNXR106666

32. diphosphate:D-fructose-6-phosphate 1-phosphotransferase, EC 2.7.1.90
   PPi + D-fructose-6-phosphate => H+ + Phosphate + D-fructose-1,6-bisphosphate  (cytosol)
   Genes: CP046176_1_1415 or CP046176_1_4340 or CP046176_1_670 or CP046176_1_708 or CP046176_1_968
   KEGG R00764; MetaNetX MNXR106672

33. ATP:Sedoheptulose 7-phosphate 1-phosphotransferase, EC 2.7.1.11
   ATP + Sedoheptulose7-phosphate => H+ + ADP + Sedoheptulose 1,7-bisphosphate  (cytosol)
   Genes: CP046176_1_1415 or CP046176_1_4340 or CP046176_1_670 or CP046176_1_708
   KEGG R01843; MetaNetX MNXR102510

34. ATP:D-tagatose-6-phosphate 1-phosphotransferase, EC 2.7.1.11
   ATP + D-Tagatose 6-phosphate => H+ + ADP + D-Tagatose 1,6-biphosphate  (cytosol)
   Genes: CP046176_1_1415 or CP046176_1_4340 or CP046176_1_670 or CP046176_1_708
   KEGG R03236; MetaNetX MNXR102509

35. 3-Phospho-D-erythronate hydro-lyase, EC 4.2.1.11
   3-Phospho-D-erythronate <=> H2O + Phosphoenol-4-deoxy-3-tetrulosonate  (cytosol)
   Genes: CP046176_1_1470 or CP046176_1_4093
   KEGG R04206; MetaNetX MNXR108733

36. diphosphate:beta-D-fructose-6-phosphate 1-phosphotransferase, EC 2.7.1.90
   PPi + 6-O-phosphonato-beta-D-fructofuranose => H+ + Phosphate + 1,6-di-O-phosphonato-beta-D-fructofuranose  (cytosol)
   Genes: CP046176_1_1415 or CP046176_1_4340 or CP046176_1_670 or CP046176_1_708 or CP046176_1_968

37. ATP:D-fructose-6-phosphate 1-phosphotransferase, EC 2.7.1.11
   ATP + 6-O-phosphonato-beta-D-fructofuranose => H+ + ADP + 1,6-di-O-phosphonato-beta-D-fructofuranose  (cytosol)
   Genes: CP046176_1_1415 or CP046176_1_4340 or CP046176_1_670 or CP046176_1_708

Genes: CP046176_1_4136, CP046176_1_1470, CP046176_1_4093, CP046176_1_1415, CP046176_1_4340, CP046176_1_670, CP046176_1_708, CP046176_1_968, CP046176_1_3697, CP046176_1_517, CP046176_1_2550, CP046176_1_1411, CP046176_1_425, CP046176_1_619, CP046176_1_863, CP046176_1_1412, CP046176_1_195, CP046176_1_620, CP046176_1_789